One subsystem of filtered-Reactions.tbl (DriesClose/Validation-PaRMMoSaHN), a genome-scale metabolic model of an organism or community that the file does not name: 3 reactions and 2 genes.

- NADH + 2 fe3 => H+ + NAD + 2 Fe2+ in the cytosol. Fe2+:NAD+ oxidoreductase (EC 1.16.1.7), no gene assigned.
- 2 H+ + 2 O2- => O2 + H2O2 in the cytosol. Superoxide:superoxide oxidoreductase (EC 1.15.1.1), encoded by MAHDIM_02670.
- L-Methionine + 2-Oxo acid <=> H+ + 4-methylthio 2-oxobutyrate + L-Amino acid in the cytosol. L-methionine:2-oxo-acid aminotransferase (EC 2.6.1.88), encoded by MAHDIM_00625.

Genes: MAHDIM_02670, MAHDIM_00625

Subsystem: ethylene biosynthesis III (microbes)